De Novo Triacylglycerol Biosynthesis TG(18:3(6Z,9Z,12Z)/18:3(9Z,12Z,15Z)/20:3(8Z,11Z,14Z)) (SMP0090910, PW091930)

Organism: Rattus norvegicus
Category: Metabolic

Reactions
1. NADH + Dihydroxyacetone phosphate + Hydrogen Ion => NAD + Glycerol 3-phosphate; enzyme: Glycerol-3-phosphate dehydrogenase [NAD(+)], cytoplasmic (Gpd1l)
2. gamma-Linolenoyl-CoA + Glycerol 3-phosphate => Coenzyme A + LPA(18:3(6Z,9Z,12Z)/0:0); enzyme: Glycerol-3-phosphate acyltransferase 2, mitochondrial (Gpat2)
3. Transport: LPA(18:3(6Z,9Z,12Z)/0:0) [Mitochondrial Outer Membrane] => LPA(18:3(6Z,9Z,12Z)/0:0) [Endoplasmic Reticulum Membrane]
4. alpha-Linolenoyl-CoA + LPA(18:3(6Z,9Z,12Z)/0:0) => Coenzyme A + PA(18:3(6Z,9Z,12Z)/18:3(9Z,12Z,15Z)); enzyme: 1-acylglycerol-3-phosphate O-acyltransferase 1
5. Water + PA(18:3(6Z,9Z,12Z)/18:3(9Z,12Z,15Z)) => DG(18:3(6Z,9Z,12Z)/18:3(9Z,12Z,15Z)/0:0) + Phosphate; enzyme: Lipin 2
6. DG(18:3(6Z,9Z,12Z)/18:3(9Z,12Z,15Z)/0:0) + Dihomo-gamma-Linolenoyl-CoA => TG(18:3(6Z,9Z,12Z)/18:3(9Z,12Z,15Z)/20:3(8Z,11Z,14Z)) + Coenzyme A; enzyme: Diacylglycerol O-acyltransferase (Dgat1)

Linked pathways
Glycolysis via Dihydroxyacetone phosphate

Proteins
Glycerol-3-phosphate dehydrogenase [NAD(+)] (Gpd1l, D3ZAP9); Glycerol-3-phosphate acyltransferase 2, mitochondrial (Gpat2, D3ZI76); 1-acylglycerol-3-phosphate O-acyltransferase 1; Lipin 2; Diacylglycerol O-acyltransferase 1 (Dgat1, Q9ERM3)

Metabolites
Coenzyme A; DG(18:3(6Z,9Z,12Z)/18:3(9Z,12Z,15Z)/0:0); Dihomo-gamma-Linolenoyl-CoA; Dihydroxyacetone phosphate; Glycerol 3-phosphate; Hydrogen Ion; LPA(18:3(6Z,9Z,12Z)/0:0); NAD; NADH; PA(18:3(6Z,9Z,12Z)/18:3(9Z,12Z,15Z)); Phosphate; TG(18:3(6Z,9Z,12Z)/18:3(9Z,12Z,15Z)/20:3(8Z,11Z,14Z)); Water; alpha-Linolenoyl-CoA; gamma-Linolenoyl-CoA

Description
A triglyceride (TG, triacylglycerol, TAG, or triacylglyceride) is an ester derived from glycerol and three fatty acids. Triglycerides are the main constituents of body fat in humans and other animals, as well as vegetable fat. They are also present in the blood to enable the bidirectional transference of adipose fat and blood glucose from the liver, and are a major component of human skin oils (Wikipedia). De novo biosynthesis of triglycerides is also known as the phosphatidic acid pathway, and it is mainly associated with the liver and adipose tissue. All membrane-localized enzymes are coloured dark green in the image. First, dihydroxyacetone phosphate (or glycerone phosphate) from glycolysis is used by the cytosolic enzyme glycerol-3-phosphate dehydrogenase [NAD(+)] to synthesize sn-glycerol 3-phosphate. Second, the mitochondrial outer membrane enzyme glycerol-3-phosphate acyltransferase esterifies an acyl-group to the sn-1 position of sn-glycerol 3-phosphate to form 1-acyl-sn-glycerol 3-phosphate (lysophosphatidic acid or LPA). The next three steps are localized to the endoplasmic reticulum membrane. The enzyme 1-acyl-sn-glycerol-3-phosphate acyltransferase converts LPA into phosphatidic acid (1,2-diacyl-sn-glycerol 3-phosphate) by esterifying an acyl-group to the sn-2 position of the glycerol backbone. Next, magnesium-dependent phosphatidate phosphatase catalyzes the conversion of phosphatidic acid into diacylglycerol. Last, the enzyme diacylglycerol O-acyltransferase synthesizes triacylglycerol from diacylglycerol and a fatty acyl-CoA.